Organism: Mus musculus
Category: Metabolite Pathway / Metabolic

## Summary
A triglyceride (TG, triacylglycerol, TAG, or triacylglyceride) is an ester derived from glycerol and three fatty acids. Triglycerides are the main constituents of body fat in humans and other animals, as well as vegetable fat. They are also present in the blood to enable the bidirectional transference of adipose fat and blood glucose from the liver, and are a major component of human skin oils (Wikipedia). De novo biosynthesis of triglycerides is also known as the phosphatidic acid pathway, and it is mainly associated with the liver and adipose tissue. All membrane-localized enzymes are coloured dark green in the image. First, dihydroxyacetone phosphate (or glycerone phosphate) from glycolysis is used by the cytosolic enzyme glycerol-3-phosphate dehydrogenase [NAD(+)] to synthesize sn-glycerol 3-phosphate. Second, the mitochondrial outer membrane enzyme glycerol-3-phosphate acyltransferase esterifies an acyl-group to the sn-1 position of sn-glycerol 3-phosphate to form 1-acyl-sn-glycerol 3-phosphate (lysophosphatidic acid or LPA). The next three steps are localized to the endoplasmic reticulum membrane. The enzyme 1-acyl-sn-glycerol-3-phosphate acyltransferase converts LPA into phosphatidic acid (1,2-diacyl-sn-glycerol 3-phosphate) by esterifying an acyl-group to the sn-2 position of the glycerol backbone. Next, magnesium-dependent phosphatidate phosphatase catalyzes the conversion of phosphatidic acid into diacylglycerol. Last, the enzyme diacylglycerol O-acyltransferase synthesizes triacylglycerol from diacylglycerol and a fatty acyl-CoA.

## Proteins
Diacylglycerol O-acyltransferase 1 (Dgat1, Q9Z2A7); Glycerol-3-phosphate acyltransferase 1, mitochondrial (Gpam, Q61586); Phosphatidate phosphatase LPIN1 (Lpin1, Q91ZP3); 1-acyl-sn-glycerol-3-phosphate acyltransferase beta (Agpat2, Q8K3K7); Glycerol-3-phosphate dehydrogenase [NAD(+)], cytoplasmic (Gpd1, P13707)

## Metabolites
Coenzyme A; DG(18:3(9Z,12Z,15Z)/20:3(8Z,11Z,14Z)/0:0); Dihomo-gamma-Linolenoyl-CoA; Dihydroxyacetone phosphate; Docosadienoyl-CoA; Glycerol 3-phosphate; Hydrogen Ion; LPA(18:3(9Z,12Z,15Z)/0:0); NAD; NADH; PA(18:3(9Z,12Z,15Z)/20:3(8Z,11Z,14Z)); Phosphate; TG(18:3(9Z,12Z,15Z)/20:3(8Z,11Z,14Z)/22:2(13Z,16Z)); Water; alpha-Linolenoyl-CoA

## Steps
1. NADH + Dihydroxyacetone phosphate + Hydrogen Ion => NAD + Glycerol 3-phosphate; catalysed by Glycerol-3-phosphate dehydrogenase [NAD(+)], cytoplasmic (Gpd1)
2. alpha-Linolenoyl-CoA + Glycerol 3-phosphate => Coenzyme A + LPA(18:3(9Z,12Z,15Z)/0:0); catalysed by Glycerol-3-phosphate acyltransferase 1, mitochondrial (Gpam)
3. Transport: LPA(18:3(9Z,12Z,15Z)/0:0) [Mitochondrial Outer Membrane] => LPA(18:3(9Z,12Z,15Z)/0:0) [Endoplasmic Reticulum Membrane]
4. Dihomo-gamma-Linolenoyl-CoA + LPA(18:3(9Z,12Z,15Z)/0:0) => Coenzyme A + PA(18:3(9Z,12Z,15Z)/20:3(8Z,11Z,14Z)); catalysed by 1-acyl-sn-glycerol-3-phosphate acyltransferase beta (Agpat2)
5. Water + PA(18:3(9Z,12Z,15Z)/20:3(8Z,11Z,14Z)) => DG(18:3(9Z,12Z,15Z)/20:3(8Z,11Z,14Z)/0:0) + Phosphate; catalysed by Phosphatidate phosphatase LPIN1 (Lpin1)
6. DG(18:3(9Z,12Z,15Z)/20:3(8Z,11Z,14Z)/0:0) + Docosadienoyl-CoA => Coenzyme A + TG(18:3(9Z,12Z,15Z)/20:3(8Z,11Z,14Z)/22:2(13Z,16Z)); catalysed by Diacylglycerol O-acyltransferase 1 (Dgat1)

## Linked pathways
Glycolysis via Dihydroxyacetone phosphate

## References
PMID 8944226, PMID 3027100, PMID 3755721, PMID 3015943, PMID 11792863, PMID 11138012, PMID 16141072

Pathway: De Novo Triacylglycerol Biosynthesis TG(18:3(9Z,12Z,15Z)/20:3(8Z,11Z,14Z)/22:2(13Z,16Z)) (SMP0067178, PW068188)